AGORA2 Ruminiclostridium thermocellum AD2: Glyoxylate and dicarboxylate metabolism
Organism: Ruminiclostridium thermocellum AD2
3 reactions and 4 genes.

reaction | equation | compartment | EC | gene rule | PMID
GLXO1: Glyoxylate Oxidase | glyoxylate + H2O + NAD+ => 2 H+ + NADH + oxalate(2-) | cytosol | - | AD2_RS14845 | -
PGLYCP: Phosphoglycolate Phosphatase | 2-phosphonatoglycolate(3-) + H2O => glycolate + phosphate | cytosol | 3.1.3.18 | AD2_RS05445 | -
TARTD: L(+)-tartrate dehydratase | L-tartrate => H2O + Oxaloacetate | cytosol | 4.2.1.32 | AD2_RS03280 or AD2_RS03275 | -